One subsystem of P3_C2 (Mvgnu/glyclact), a genome-scale metabolic model of an organism or community that the file does not name: 7 reactions and 10 genes.
The model file names no subsystems; reactions are grouped by the subsystem or pathway that their identifiers have in BiGG, VMH, KEGG or MetaCyc, so a group may be only a fragment of its pathway.

1. CYTBD2
   2 H+ [cytosol] + Menaquinol 8 [cytosol] + 0.5 O2 [cytosol] → H2O [cytosol] + 2 H+ [extracellular space] + Menaquinone 8 [cytosol]
   Genes: JDLLKACB_00845 and JDLLKACB_00846 and JDLLKACB_00847
   MetaNetX MNXR97032

2. FETRANS
   Iron(II) mycobactin T ⇌ Fe2+ + Mycobactin T  (cytosol)
   MetaNetX MNXR99588

3. Nitronate Monooxygenase
   Ethanolamine + Reduced FMN + O2 → Acetaldehyde + FMN C17H19N4O9P + Nitrite + 6 H+  (cytosol)
   Genes: JDLLKACB_00649

4. Peroxidase (multiple substrates), EC 1.11.1.21, 1.11.1.6, 1.11.1.7
   Hydrogen peroxide + Methanol → Formaldehyde + 2 H2O  (cytosol)
   Rhea 30691, 30692; KEGG R00602; MetaNetX MNXR103159

5. Aldehyde dehydrogenase  formaldehyde  NAD, EC 1.2.1.46
   Formaldehyde + H2O + Nicotinamide adenine dinucleotide → Formate + 2 H+ + Nicotinamide adenine dinucleotide - reduced  (cytosol)
   Genes: JDLLKACB_01854 or JDLLKACB_02849 or JDLLKACB_03237
   Rhea 16425, 16426; KEGG R00604; MetaNetX MNXR95732

6. CMCBTFL
   Carboxymycobactin T (R=8 carbon, final carbon is carboxyl group) [cytosol] + Iron (Fe3+) [extracellular space] → Iron(III) chelated carboxymycobactin T (R=8 carbon, final carbon is carboxyl group) [cytosol]
   Genes: JDLLKACB_01917 and JDLLKACB_01918 and JDLLKACB_03213
   MetaNetX MNXR96798

7. CMCBTFU
   Iron(III) chelated carboxymycobactin T (R=8 carbon, final carbon is carboxyl group) → Carboxymycobactin T (R=8 carbon, final carbon is carboxyl group) + Iron (Fe3+) + H+  (cytosol)
   Genes: JDLLKACB_01917 and JDLLKACB_01918 and JDLLKACB_03213
   MetaNetX MNXR96799

Genes: JDLLKACB_01854, JDLLKACB_02849, JDLLKACB_03237, JDLLKACB_01917, JDLLKACB_01918, JDLLKACB_03213, JDLLKACB_00845, JDLLKACB_00846, JDLLKACB_00847, JDLLKACB_00649

Subsystem: Redox Metabolism